A KEGG organism pathway
Organism: Comamonas terrigena (Prokaryotes > Bacteria > Betaproteobacteria > Comamonas)
Projected from a reference pathway through KEGG orthologs, so not all of it need apply to this organism.
Only part of this genome's gene assignments is listed here. (part 6 of 7)

Further reactions:
  3-Fumarylpyruvate <=> Fumarate + Pyruvate. 3-Fumarylpyruvate + H2O <=> Fumarate + Pyruvate (R01085, EC 3.7.1.20). Catalysed by fumarylpyruvate hydrolase: CT3_19710.
  L-Phenylalanine <=> 2-Phenylacetamide. L-Phenylalanine + Oxygen <=> 2-Phenylacetamide + CO2 (R00698, EC 1.11.1.21). Catalysed by catalase-peroxidase: katG (CT3_21410).
  L-Phenylalanine <=> L-Tyrosine. Tetrahydrobiopterin + L-Phenylalanine + Oxygen <=> Dihydrobiopterin + L-Tyrosine + H2O (R01795, EC 1.14.16.1). Catalysed by phenylalanine-4-hydroxylase: phhA (CT3_36790).
  (S)-4-Hydroxymandelate <=> 4-Hydroxyphenylglyoxylate. (S)-4-Hydroxymandelate + Oxygen <=> 4-Hydroxyphenylglyoxylate + Hydrogen peroxide (R06633, EC 1.1.3.46). Catalysed by 4-hydroxymandelate oxidase: CT3_17380.
  4-Coumaryl alcohol <=> p-Hydroxyphenyl lignin (R04007, EC 1.11.1.21). Catalysed by catalase-peroxidase: katG.
  Coniferyl alcohol <=> Guaiacyl lignin (R02596, EC 1.11.1.21). Catalysed by catalase-peroxidase: katG.
  Sinapyl alcohol <=> Syringyl lignin (R03919, EC 1.11.1.21). Catalysed by catalase-peroxidase: katG.
  Itaconate <=> Itaconyl-CoA. ATP + Itaconate + CoA <=> ADP + Orthophosphate + Itaconyl-CoA (R02404, EC 6.2.1.5). Catalysed by succinyl-CoA synthetase alpha subunit: sucD; succinyl-CoA synthetase beta subunit: sucC.
  Itaconate <=> Itaconyl-CoA. Succinyl-CoA + Itaconate <=> Succinate + Itaconyl-CoA (R02407, EC 2.8.3.-). Catalysed by itaconate CoA-transferase: CT3_00850.
  D-Fructose 6-phosphate <=> D-Fructose 1,6-bisphosphate. Diphosphate + D-Fructose 6-phosphate <=> Orthophosphate + D-Fructose 1,6-bisphosphate (R00764, EC 2.7.1.90). Catalysed by ATP-dependent phosphofructokinase / diphosphate-dependent phosphofructokinase: pfkA.
  GTP <=> Guanosine 3'-diphosphate 5'-triphosphate. ATP + GTP <=> AMP + Guanosine 3'-diphosphate 5'-triphosphate (R00429, EC 2.7.6.5). Catalysed by GTP pyrophosphokinase: CT3_28530; GTP diphosphokinase / guanosine-3',5'-bis(diphosphate) 3'-diphosphatase: CT3_33420.
  Guanosine 3'-diphosphate 5'-triphosphate <=> Guanosine 3',5'-bis(diphosphate). Guanosine 3'-diphosphate 5'-triphosphate + H2O <=> Guanosine 3',5'-bis(diphosphate) + Orthophosphate (R03409, EC 3.6.1.11, 3.6.1.40). Catalysed by exopolyphosphatase / guanosine-5'-triphosphate,3'-diphosphate pyrophosphatase: CT3_13390, ppx (CT3_13410).
  Guanosine 3',5'-bis(diphosphate) <=> GDP. Guanosine 3',5'-bis(diphosphate) + H2O <=> GDP + Diphosphate (R00336, EC 3.1.7.2). Catalysed by GTP diphosphokinase / guanosine-3',5'-bis(diphosphate) 3'-diphosphatase: CT3_33420.
  GDP <=> GTP. GTP + Pyruvate <=> GDP + Phosphoenolpyruvate (R00430, EC 2.7.1.40). Catalysed by pyruvate kinase: pyk.
  Xanthosine 5'-phosphate <=> Xanthosine. Xanthosine 5'-phosphate + H2O <=> Xanthosine + Orthophosphate (R02719, EC 3.1.3.5). Catalysed by 5'-nucleotidase: CT3_06040; 5'/3'-nucleotidase: surE.
  Xanthosine <=> Xanthine. Xanthosine + Orthophosphate <=> Xanthine + alpha-D-Ribose 1-phosphate (R02297, EC 2.4.2.1). Catalysed by purine/pyrimidine-nucleoside phosphorylase: CT3_26700.
  dGTP <=> dGMP. dGTP + H2O <=> dGMP + Diphosphate (R01855, EC 3.6.1.-). Catalysed by XTP/dITP diphosphohydrolase: CT3_33360.
  dGTP <=> Deoxyguanosine. dGTP + H2O <=> Deoxyguanosine + Triphosphate (R01856, EC 3.1.5.1). Catalysed by dGTPase: CT3_06450.
  Deoxyguanosine <=> dGMP. dGMP + H2O <=> Deoxyguanosine + Orthophosphate (R01968, EC 3.1.3.5). Catalysed by 5'-nucleotidase: CT3_06040; 5'/3'-nucleotidase: surE.
  Dihydrofolate <=> Folate. Dihydrofolate + NAD+ <=> Folate + NADH + H+ (R02235, EC 1.5.1.3). Catalysed by dihydrofolate reductase: CT3_30080.
  Folate <=> Tetrahydrofolate. Tetrahydrofolate + 2 NAD+ <=> Folate + 2 NADH + 2 H+ (R00937, EC 1.5.1.3). Catalysed by dihydrofolate reductase: CT3_30080.
  Tetrahydrofolate <=> 10-Formyltetrahydrofolate. 10-Formyltetrahydrofolate + H2O <=> Formate + Tetrahydrofolate (R00944, EC 3.5.1.10). Catalysed by formyltetrahydrofolate deformylase: purU (CT3_38070).
  Folinic acid <=> 5,10-Methenyltetrahydrofolate. ATP + Folinic acid + H+ <=> ADP + Orthophosphate + 5,10-Methenyltetrahydrofolate (R02301, EC 6.3.3.2). Catalysed by 5-formyltetrahydrofolate cyclo-ligase: CT3_36850.
  Tetrahydrofolate <=> 10-Formyltetrahydrofolate. L-Methionyl-tRNA + 10-Formyltetrahydrofolate <=> Tetrahydrofolate + N-Formylmethionyl-tRNA (R03940, EC 2.1.2.9). Catalysed by methionyl-tRNA formyltransferase: fmt (CT3_40580).
  Tetrahydrofolate <=> 5,10-Methenyltetrahydrofolate. 5'-Phosphoribosylglycinamide + 5,10-Methenyltetrahydrofolate + H2O <=> 5'-Phosphoribosyl-N-formylglycinamide + Tetrahydrofolate (R04326, EC 2.1.2.2). Catalysed by phosphoribosylglycinamide formyltransferase 1: purN.
  Folate <=> Tetrahydrofolate. Tetrahydrofolate + 2 NADP+ <=> Folate + 2 NADPH + 2 H+ (R00940, EC 1.5.1.3). Catalysed by dihydrofolate reductase: CT3_30080.
  Dihydrofolate <=> Folate. Dihydrofolate + NADP+ <=> Folate + NADPH + H+ (R02236, EC 1.5.1.3). Catalysed by dihydrofolate reductase: CT3_30080.
  L-Methionine <=> Methanethiol. O-Acetyl-L-homoserine + Methanethiol <=> L-Methionine + Acetate (R00651, EC 2.5.1.49). Catalysed by O-acetylhomoserine (thiol)-lyase: metB (CT3_16820), metY (CT3_17970), cysD_2 (CT3_29970).
  Thiosulfate <=> Sulfite. Thiosulfate + Cyanide ion <=> Sulfite + Thiocyanate (R01931, EC 2.8.1.1). Catalysed by thiosulfate/3-mercaptopyruvate sulfurtransferase: CT3_20480.
  P1,P4-Bis(5'-adenosyl)tetraphosphate <=> ADP. P1,P4-Bis(5'-adenosyl)tetraphosphate + H2O <=> 2 ADP (R00125, EC 3.6.1.41). Catalysed by bis(5'-nucleosyl)-tetraphosphatase (symmetrical): apaH (CT3_32360).
  AMP <=> Adenine. AMP + H2O <=> Adenine + D-Ribose 5-phosphate (R00182, EC 3.2.2.4). Catalysed by AMP nucleosidase: amn (CT3_37420).
  AMP <=> Adenosine. ATP + Adenosine <=> ADP + AMP (R00185, EC 2.7.1.20). Catalysed by adenosine kinase: CT3_34980.
  Adenosine <=> Adenine. Adenosine + Orthophosphate <=> Adenine + alpha-D-Ribose 1-phosphate (R01561, EC 2.4.2.1). Catalysed by purine-nucleoside/S-methyl-5'-thioadenosine phosphorylase / adenosine deaminase: CT3_19730; purine/pyrimidine-nucleoside phosphorylase: CT3_26700.
  AMP <=> Adenine. AMP + Diphosphate <=> Adenine + 5-Phospho-alpha-D-ribose 1-diphosphate (R00190, EC 2.4.2.7). Catalysed by adenine phosphoribosyltransferase: apt (CT3_41490).
  3',5'-Cyclic AMP <=> AMP. 3',5'-Cyclic AMP + H2O <=> AMP (R00191, EC 3.1.4.53). Catalysed by 3',5'-cyclic-AMP phosphodiesterase: cpdA (CT3_25790).
  dATP <=> dADP. dATP + Pyruvate <=> dADP + Phosphoenolpyruvate (R01138, EC 2.7.1.40). Catalysed by pyruvate kinase: pyk.
  dADP <=> dAMP. ATP + dAMP <=> ADP + dADP (R01547, EC 2.7.4.3). Catalysed by adenylate kinase: adK.
  dAMP <=> Deoxyadenosine. dAMP + H2O <=> Deoxyadenosine + Orthophosphate (R02088, EC 3.1.3.5). Catalysed by 5'-nucleotidase: CT3_06040; 5'/3'-nucleotidase: surE.
  Cob(I)yrinate a,c diamide <=> Adenosyl cobyrinate a,c diamide. Cob(I)yrinate a,c diamide + ATP <=> Adenosyl cobyrinate a,c diamide + Triphosphate (R05220, EC 2.5.1.17). Catalysed by cob(I)alamin adenosyltransferase: CT3_00380; cob(I)alamin adenosyltransferase: CT3_29680.
  1-(5'-Phosphoribosyl)-5-amino-4-imidazolecarboxamide <=> 5-Amino-4-imidazolecarboxyamide. 1-(5'-Phosphoribosyl)-5-amino-4-imidazolecarboxamide + Diphosphate <=> 5-Amino-4-imidazolecarboxyamide + 5-Phospho-alpha-D-ribose 1-diphosphate (R04378, EC 2.4.2.7). Catalysed by adenine phosphoribosyltransferase: apt.
  Hypoxanthine <=> Adenine. Adenine + H2O <=> Hypoxanthine + Ammonia (R01244, EC 3.5.4.2). Catalysed by adenine deaminase: add (CT3_32460).
  IMP <=> GMP. IMP + Ammonia + NADP+ <=> GMP + NADPH + H+ (R01134, EC 1.7.1.7). Catalysed by GMP reductase: guaC (CT3_34730).
  Dimethylallyl diphosphate <=> tRNA containing 6-isopentenyladenosine. Dimethylallyl diphosphate + tRNA adenine <=> Diphosphate + tRNA containing 6-isopentenyladenosine (R01122, EC 2.5.1.75). Catalysed by tRNA dimethylallyltransferase: miaA (CT3_31720).
  3-Methyl-2-oxobutanoic acid <=> L-Valine. L-Valine + Pyruvate <=> 3-Methyl-2-oxobutanoic acid + L-Alanine (R01215, EC 2.6.1.66). Catalysed by alanine-synthesizing transaminase: CT3_33630.
  D-Fructose 1-phosphate <=> Glycerone phosphate. D-Fructose 1-phosphate <=> Glycerone phosphate + D-Glyceraldehyde (R02568, EC 4.1.2.13). Catalysed by fructose-bisphosphate aldolase, class II: cbbA.
  D-Mannose <=> D-Mannose 6-phosphate. Protein N(pi)-phospho-L-histidine + D-Mannose <=> Protein histidine + D-Mannose 6-phosphate (R02630, EC 2.7.1.191). Catalysed by mannose PTS system EIIA component: CT3_02920.
  CTP <=> CMP. CTP + H2O <=> CMP + Diphosphate (R00515, EC 3.6.1.-). Catalysed by nucleoside triphosphate pyrophosphatase: CT3_21400.
  CMP <=> Cytidine. CMP + H2O <=> Cytidine + Orthophosphate (R00511, EC 3.1.3.5). Catalysed by 5'-nucleotidase: CT3_06040; 5'/3'-nucleotidase: surE.
  Uracil <=> Cytosine. Cytosine + H2O <=> Uracil + Ammonia (R00974, EC 3.5.4.1). Catalysed by cytosine/creatinine deaminase: CT3_08070.
  Cytidine <=> Cytosine. Cytidine + Orthophosphate <=> Cytosine + alpha-D-Ribose 1-phosphate (R02296, EC 2.4.2.2). Catalysed by purine/pyrimidine-nucleoside phosphorylase: CT3_26700.
  dCTP <=> dUTP. dCTP + H2O <=> dUTP + Ammonia (R02325, EC 3.5.4.13). Catalysed by dCTP deaminase: dcd (CT3_32420).
  dUDP <=> dUMP. ATP + dUMP <=> ADP + dUDP (R02098, EC 2.7.4.9). Catalysed by dTMP kinase: tmk.
  L-Pipecolate <=> Delta1-Piperideine-2-carboxylate. L-Pipecolate + NAD+ <=> Delta1-Piperideine-2-carboxylate + NADH + H+ (R02201, EC 1.5.1.1). Catalysed by 1-piperideine-2-carboxylate/1-pyrroline-2-carboxylate reductase [NAD(P)H]: CT3_32400.
  L-Serine <=> D-Serine (R00589, EC 5.1.1.10). Catalysed by amino-acid racemase: CT3_27480.
  D-Serine <=> Pyruvate. D-Serine <=> Pyruvate + Ammonia (R00221, EC 4.3.1.18). Catalysed by D-serine dehydratase: dsdA_1 (CT3_06360), dsdA_2 (CT3_33110).
  L-Serine <=> Dehydroalanine. L-Serine <=> Dehydroalanine + H2O (R00590, EC 4.3.1.17). Catalysed by L-serine dehydratase: sdaA.
  L-Serine <=> 5,10-Methylenetetrahydromethanopterin. L-Serine + 5,6,7,8-Tetrahydromethanopterin <=> 5,10-Methylenetetrahydromethanopterin + Glycine + H2O (R09099, EC 2.1.2.1). Catalysed by glycine hydroxymethyltransferase: glyA1.
  D-Glycerate <=> 2-Hydroxy-3-oxopropanoate. D-Glycerate + NAD+ <=> 2-Hydroxy-3-oxopropanoate + NADH + H+ (R01745, EC 1.1.1.60). Catalysed by 2-hydroxy-3-oxopropionate reductase: CT3_34740.
  D-Glycerate <=> 2-Hydroxy-3-oxopropanoate. D-Glycerate + NADP+ <=> 2-Hydroxy-3-oxopropanoate + NADPH + H+ (R01747, EC 1.1.1.60). Catalysed by 2-hydroxy-3-oxopropionate reductase: CT3_34740.
  N-Acetyl-D-glucosamine <=> N-Acetyl-alpha-D-glucosamine 1-phosphate. N-Acetyl-D-glucosamine + ATP <=> N-Acetyl-alpha-D-glucosamine 1-phosphate + ADP (R08968, EC 2.7.1.162, 2.7.1.-). Catalysed by N-acetylmuramate 1-kinase: CT3_41310.
  Chitobiose <=> N-Acetyl-D-glucosamine. Chitobiose + H2O <=> 2 N-Acetyl-D-glucosamine (R00022, EC 3.2.1.52). Catalysed by beta-N-acetylhexosaminidase: nagZ (CT3_34060).
  Uroporphyrinogen I <=> Coproporphyrinogen I. Uroporphyrinogen I <=> Coproporphyrinogen I + 4 CO2 (R04972, EC 4.1.1.37). Catalysed by uroporphyrinogen decarboxylase: hemE.
  Protoporphyrin <=> Magnesium protoporphyrin. ATP + Protoporphyrin + Magnesium cation + H2O <=> ADP + Orthophosphate + Magnesium protoporphyrin + 2 H+ (R03877, EC 6.6.1.1). Catalysed by magnesium chelatase subunit I: CT3_21530.
  Heme <=> Heme O. Heme + H2O + trans,trans-Farnesyl diphosphate <=> Heme O + Diphosphate (R07411, EC 2.5.1.141). Catalysed by heme o synthase: ctaB (CT3_37200).
  Heme O <=> Heme A. Heme O + H2O + 2 Acceptor <=> Heme A + 2 Reduced acceptor (R07412, EC 1.17.99.9). Catalysed by heme a synthase: CT3_37190.
  L-Proline <=> 1-Pyrroline-2-carboxylate. L-Proline + NAD+ <=> 1-Pyrroline-2-carboxylate + NADH + H+ (R01246, EC 1.5.1.1). Catalysed by 1-piperideine-2-carboxylate/1-pyrroline-2-carboxylate reductase [NAD(P)H]: CT3_32400.
  L-Proline <=> 1-Pyrroline-2-carboxylate. L-Proline + NADP+ <=> 1-Pyrroline-2-carboxylate + NADPH + H+ (R01249, EC 1.5.1.1). Catalysed by 1-piperideine-2-carboxylate/1-pyrroline-2-carboxylate reductase [NAD(P)H]: CT3_32400.
  L-Proline <=> Hydroxyproline. L-Proline + 2-Oxoglutarate + Oxygen <=> Hydroxyproline + Succinate + CO2 (R01252, EC 1.14.11.2). Catalysed by prolyl 4-hydroxylase: CT3_34340.
  Hydroxyproline <=> L-1-Pyrroline-3-hydroxy-5-carboxylate. Hydroxyproline + NAD+ <=> L-1-Pyrroline-3-hydroxy-5-carboxylate + NADH + H+ (R03291, EC 1.5.1.2). Catalysed by pyrroline-5-carboxylate reductase: proC.
  Hydroxyproline <=> L-1-Pyrroline-3-hydroxy-5-carboxylate. Hydroxyproline + NADP+ <=> L-1-Pyrroline-3-hydroxy-5-carboxylate + NADPH + H+ (R03293, EC 1.5.1.2). Catalysed by pyrroline-5-carboxylate reductase: proC.
  UMP <=> UTP. UTP + H2O <=> UMP + Diphosphate (R00662, EC 3.6.1.-). Catalysed by nucleoside triphosphate pyrophosphatase: CT3_21400.
  UMP <=> Uridine. UMP + H2O <=> Uridine + Orthophosphate (R00963, EC 3.1.3.5). Catalysed by 5'-nucleotidase: CT3_06040; 5'/3'-nucleotidase: surE.
  UMP <=> Uracil. UMP + Diphosphate <=> Uracil + 5-Phospho-alpha-D-ribose 1-diphosphate (R00966, EC 2.4.2.9). Catalysed by uracil phosphoribosyltransferase: upp (CT3_22750); pyrimidine operon attenuation protein / uracil phosphoribosyltransferase: pyrR (CT3_09400).
  Riboflavin <=> FMN. FMN + H2O <=> Riboflavin + Orthophosphate (R00548, EC 3.1.3.102). Catalysed by FMN hydrolase / 5-amino-6-(5-phospho-D-ribitylamino)uracil phosphatase: CT3_29470.
  Thiamin diphosphate <=> Thiamin monophosphate. Thiamin diphosphate + H2O <=> Thiamin monophosphate + Orthophosphate (R00615, EC 3.6.1.-). Catalysed by ribosome biogenesis GTPase / thiamine phosphate phosphatase: rsgA.
  Thiamin diphosphate <=> Thiamin triphosphate. Thiamin diphosphate + ADP <=> Thiamin triphosphate + AMP (R11319, EC 2.7.4.3). Catalysed by adenylate kinase: adK.
  Inositol 1-phosphate <=> myo-Inositol. Inositol 1-phosphate + H2O <=> myo-Inositol + Orthophosphate (R01185, EC 3.1.3.25). Catalysed by myo-inositol-1(or 4)-monophosphatase: suhB.
  2-Polyprenyl-6-methoxy-1,4-benzoquinone <=> 2-Polyprenyl-3-methyl-6-methoxy-1,4-benzoquinone. 2-Polyprenyl-6-methoxy-1,4-benzoquinone + S-Adenosyl-L-methionine <=> 2-Polyprenyl-3-methyl-6-methoxy-1,4-benzoquinone + S-Adenosyl-L-homocysteine (R08774). Catalysed by demethylmenaquinone methyltransferase / 2-methoxy-6-polyprenyl-1,4-benzoquinol methylase: ubiE.
  Links Ubiquinol and Ubiquinone. 2 Ubiquinol + Oxygen + 4 H+ <=> 2 Ubiquinone + 2 H2O + 4 H+ (R11325, EC 7.1.1.7). Catalysed by cytochrome bd ubiquinol oxidase subunit I: cydA (CT3_30930); cytochrome bd ubiquinol oxidase subunit II: cydB (CT3_30920).
  Links Ubiquinol and Ubiquinone. 2 Ubiquinol + Oxygen + 8 H+ <=> 2 Ubiquinone + 2 H2O + 8 H+ (R11335, EC 7.1.1.3). Catalysed by cytochrome o ubiquinol oxidase subunit II: CT3_37270; cytochrome o ubiquinol oxidase subunit I: CT3_37260.
  meso-2,6-Diaminoheptanedioate <=> UDP-N-acetylmuramoyl-L-alanyl-gamma-D-glutamyl-meso-2,6-diaminopimelate. ATP + UDP-N-acetylmuramoyl-L-alanyl-D-glutamate + meso-2,6-Diaminoheptanedioate <=> ADP + Orthophosphate + UDP-N-acetylmuramoyl-L-alanyl-gamma-D-glutamyl-meso-2,6-diaminopimelate (R02788, EC 6.3.2.13). Catalysed by UDP-N-acetylmuramoyl-L-alanyl-D-glutamate--2,6-diaminopimelate ligase: murE (CT3_35530).
  UDP-N-acetylmuramoyl-L-alanyl-gamma-D-glutamyl-meso-2,6-diaminopimelate <=> UDP-N-acetylmuramoyl-L-alanyl-D-glutamyl-6-carboxy-L-lysyl-D-alanyl-D-alanine. ATP + UDP-N-acetylmuramoyl-L-alanyl-gamma-D-glutamyl-meso-2,6-diaminopimelate + D-Alanyl-D-alanine <=> ADP + Orthophosphate + UDP-N-acetylmuramoyl-L-alanyl-D-glutamyl-6-carboxy-L-lysyl-D-alanyl-D-alanine (R04617, EC 6.3.2.10). Catalysed by UDP-N-acetylmuramoyl-tripeptide--D-alanyl-D-alanine ligase: murF (CT3_35520).
  UDP-N-acetylmuramoyl-L-alanyl-D-glutamyl-6-carboxy-L-lysyl-D-alanyl-D-alanine <=> Undecaprenyl-diphospho-N-acetylmuramoyl-L-alanyl-D-glutamyl-meso-2,6-diaminopimeloyl-D-alanyl-D-alanine. UDP-N-acetylmuramoyl-L-alanyl-D-glutamyl-6-carboxy-L-lysyl-D-alanyl-D-alanine + di-trans,poly-cis-Undecaprenyl phosphate <=> UMP + Undecaprenyl-diphospho-N-acetylmuramoyl-L-alanyl-D-glutamyl-meso-2,6-diaminopimeloyl-D-alanyl-D-alanine (R05630, EC 2.7.8.13). Catalysed by phospho-N-acetylmuramoyl-pentapeptide-transferase: mraY (CT3_35510).
  Undecaprenyl-diphospho-N-acetylmuramoyl-L-alanyl-D-glutamyl-meso-2,6-diaminopimeloyl-D-alanyl-D-alanine <=> Undecaprenyl-diphospho-N-acetylmuramoyl-(N-acetylglucosamine)-L-alanyl-D-glutamyl-meso-2,6-diaminopimeloyl-D-alanyl-D-alanine. Undecaprenyl-diphospho-N-acetylmuramoyl-L-alanyl-D-glutamyl-meso-2,6-diaminopimeloyl-D-alanyl-D-alanine + UDP-N-acetyl-alpha-D-glucosamine <=> Undecaprenyl-diphospho-N-acetylmuramoyl-(N-acetylglucosamine)-L-alanyl-D-glutamyl-meso-2,6-diaminopimeloyl-D-alanyl-D-alanine + UDP (R05032, EC 2.4.1.227). Catalysed by UDP-N-acetylglucosamine--N-acetylmuramyl-(pentapeptide) pyrophosphoryl-undecaprenol N-acetylglucosamine transferase: murG (CT3_35480).
  UDP-glucose <=> Cellulose. UDP-glucose + Cellulose <=> UDP + Cellulose (R02889, EC 2.4.1.12). Catalysed by cellulose synthase (UDP-forming): bcsA (CT3_34810).
  D-Glucuronolactone <=> D-Glucarate. D-Glucuronolactone + NAD+ + 2 H2O <=> D-Glucarate + NADH + H+ (R02957, EC 1.2.1.3). Catalysed by aldehyde dehydrogenase (NAD+): CT3_13900.
  D-Glucarate <=> 5-Dehydro-4-deoxy-D-glucarate. D-Glucarate <=> 5-Dehydro-4-deoxy-D-glucarate + H2O (R02752, EC 4.2.1.40). Catalysed by glucarate dehydratase: CT3_03390.
  5-Dehydro-4-deoxy-D-glucarate <=> 2,5-Dioxopentanoate. 5-Dehydro-4-deoxy-D-glucarate <=> 2,5-Dioxopentanoate + H2O + CO2 (R02279, EC 4.2.1.41). Catalysed by 5-dehydro-4-deoxyglucarate dehydratase: CT3_03420.
  2,5-Dioxopentanoate <=> 2-Oxoglutarate. 2,5-Dioxopentanoate + NAD+ + H2O <=> 2-Oxoglutarate + NADH + H+ (R11768, EC 1.2.1.-). Catalysed by alpha-ketoglutaric semialdehyde dehydrogenase: CT3_03380.
  D-Glucarate <=> 2-Dehydro-3-deoxy-D-glucarate. D-Glucarate <=> 2-Dehydro-3-deoxy-D-glucarate + H2O (R08056, EC 4.2.1.40). Catalysed by glucarate dehydratase: CT3_03390.
  O-Succinyl-L-homoserine <=> L-Homocysteine. O-Succinyl-L-homoserine + Hydrogen sulfide <=> L-Homocysteine + Succinate (R01288, EC 2.5.1.-). Catalysed by O-succinylhomoserine sulfhydrylase: metZ (CT3_26630).
  Indole-3-acetaldehyde <=> Indole-3-acetate. Indole-3-acetaldehyde + NAD+ + H2O <=> Indole-3-acetate + NADH + H+ (R02678, EC 1.2.1.3). Catalysed by aldehyde dehydrogenase (NAD+): CT3_13900.
  (Indol-3-yl)acetamide <=> Indole-3-acetate. (Indol-3-yl)acetamide + H2O <=> Indole-3-acetate + Ammonia (R03096, EC 3.5.1.4). Catalysed by amidase: CT3_33050, CT3_41210.
  3-Indoleacetonitrile <=> Indole-3-acetate. 3-Indoleacetonitrile + 2 H2O <=> Indole-3-acetate + Ammonia (R03093, EC 3.5.5.1). Catalysed by nitrilase: CT3_39300.
  3-Oxoadipyl-CoA <=> 3-Oxoadipate. Succinyl-CoA + 3-Oxoadipate <=> Succinate + 3-Oxoadipyl-CoA (R02990, EC 2.8.3.6). Catalysed by 3-oxoadipate CoA-transferase, alpha subunit: catI (CT3_06560); 3-oxoadipate CoA-transferase, beta subunit: catJ (CT3_06550).
  L-Formylkynurenine <=> Formylanthranilate. L-Formylkynurenine + H2O <=> Formylanthranilate + L-Alanine (R03936, EC 3.7.1.3). Catalysed by kynureninase: kynU.
  Formylanthranilate <=> Anthranilate. Formylanthranilate + H2O <=> Formate + Anthranilate (R00988, EC 3.5.1.9). Catalysed by arylformamidase: kynB.
  Anthranilate <=> L-Kynurenine. L-Kynurenine + H2O <=> Anthranilate + L-Alanine (R00987, EC 3.7.1.3). Catalysed by kynureninase: kynU.
  3-Hydroxyanthranilate <=> Cinnavalininate. 2 3-Hydroxyanthranilate + 4 Oxygen <=> Cinnavalininate + 2 Superoxide + 2 Hydrogen peroxide + 2 H+ (R02670, EC 1.11.1.21, 1.11.1.6). Catalysed by catalase: katE (CT3_17580); catalase-peroxidase: katG.
  Nicotinate D-ribonucleotide <=> Nicotinate. Nicotinate D-ribonucleotide + Diphosphate + ADP + Orthophosphate <=> Nicotinate + 5-Phospho-alpha-D-ribose 1-diphosphate + ATP + H2O + H+ (R01724, EC 6.3.4.21). Catalysed by nicotinate phosphoribosyltransferase: pncB_1 (CT3_14770), pncB_2 (CT3_35240).
  Nicotinate D-ribonucleotide <=> Nicotinate D-ribonucleoside. Nicotinate D-ribonucleotide + H2O <=> Nicotinate D-ribonucleoside + Orthophosphate (R03346, EC 3.1.3.5). Catalysed by 5'-nucleotidase: CT3_06040; 5'/3'-nucleotidase: surE.
  NAD+ <=> NADP+. ATP + NAD+ <=> ADP + NADP+ (R00104, EC 2.7.1.23). Catalysed by NAD+ kinase: nadK (CT3_07820).
  NAD+ <=> Nicotinamide. NAD+ + Histone N6-acetyl-L-lysine + H2O <=> Nicotinamide + Histone-L-lysine + O-Acetyl-ADP-ribose + H+ (R10633, EC 2.3.1.286). Catalysed by NAD-dependent protein deacetylase/lipoamidase: cobB_1 (CT3_21980).
  NAD+ <=> Nicotinamide. NAD+ + Protein N6-acetyl-L-lysine + H2O <=> Nicotinamide + Protein lysine + O-Acetyl-ADP-ribose + H+ (R10634, EC 2.3.1.286). Catalysed by NAD-dependent protein deacetylase/lipoamidase: cobB_1.
  dGDP <=> dGTP. dGTP + Pyruvate <=> dGDP + Phosphoenolpyruvate (R01858, EC 2.7.1.40). Catalysed by pyruvate kinase: pyk.
  dGDP <=> dGMP. ATP + dGMP <=> ADP + dGDP (R02090, EC 2.7.4.8). Catalysed by guanylate kinase: gmk.
  L-Alanine <=> D-Alanine (R00401, EC 5.1.1.1). Catalysed by alanine racemase: dadX (CT3_01630).
  Formate <=> CO2. Formate + NAD+ <=> H+ + CO2 + NADH (R00519, EC 1.17.1.9). Catalysed by formate dehydrogenase major subunit: CT3_08180, fdoG (CT3_22250); formate dehydrogenase iron-sulfur subunit: fdnH (CT3_08170), fdoH (CT3_22260); formate dehydrogenase subunit gamma: fdnI_1 (CT3_08160), fdnI_2 (CT3_22270).
  4-Guanidinobutanamide <=> 4-Guanidinobutanoate. 4-Guanidinobutanamide + H2O <=> 4-Guanidinobutanoate + Ammonia (R03180, EC 3.5.1.4). Catalysed by amidase: CT3_33050, CT3_41210.
  L-Arginine <=> D-Arginine (R00567, EC 5.1.1.10). Catalysed by amino-acid racemase: CT3_27480.
  Indole <=> L-Tryptophan. L-Serine + Indole <=> L-Tryptophan + H2O (R00674, EC 4.2.1.20). Catalysed by tryptophan synthase alpha chain: trpA; tryptophan synthase beta chain: trpB2, trpB.
  Pyridoxal phosphate <=> Pyridoxamine phosphate. Pyridoxamine phosphate + H2O + Oxygen <=> Pyridoxal phosphate + Ammonia + Hydrogen peroxide (R00277, EC 1.4.3.5). Catalysed by pyridoxamine 5'-phosphate oxidase: pdxH.
  Pyridoxamine phosphate <=> Pyridoxamine. ATP + Pyridoxamine <=> ADP + Pyridoxamine phosphate (R02493, EC 2.7.1.35). Catalysed by pyridoxine kinase: pdxY.
  D-Gluconic acid <=> D-Glucono-1,5-lactone. D-Glucono-1,5-lactone + H2O <=> D-Gluconic acid (R01519, EC 3.1.1.17). Catalysed by gluconolactonase: CT3_30860.
  D-Glucono-1,5-lactone <=> D-Glucose. D-Glucose + Ubiquinone <=> D-Glucono-1,5-lactone + Ubiquinol (R06620, EC 1.1.5.2). Catalysed by quinoprotein glucose dehydrogenase: CT3_07860, gcd_1 (CT3_16000), gcd_2 (CT3_23060).
  D-Gluconic acid <=> 6-Phospho-D-gluconate. ATP + D-Gluconic acid <=> ADP + 6-Phospho-D-gluconate (R01737, EC 2.7.1.12). Catalysed by gluconokinase: CT3_21330.
  O-Phospho-L-serine <=> L-Cysteine. O-Phospho-L-serine + Hydrogen sulfide <=> L-Cysteine + Orthophosphate (R07274, EC 2.5.1.47). Catalysed by cysteine synthase: CT3_10950, cysK.
  Thiamine <=> 5-(2-Hydroxyethyl)-4-methylthiazole + 4-Amino-5-hydroxymethyl-2-methylpyrimidine. Thiamine + H2O <=> 4-Amino-5-hydroxymethyl-2-methylpyrimidine + 5-(2-Hydroxyethyl)-4-methylthiazole + H+ (R02133, EC 3.5.99.2). Catalysed by thiaminase (transcriptional activator TenA): CT3_34000, thiED (CT3_34500).
  4-Amino-5-aminomethyl-2-methylpyrimidine <=> 4-Amino-5-hydroxymethyl-2-methylpyrimidine. 4-Amino-5-aminomethyl-2-methylpyrimidine + H2O <=> 4-Amino-5-hydroxymethyl-2-methylpyrimidine + Ammonia (R09993, EC 3.5.99.2). Catalysed by thiaminase (transcriptional activator TenA): CT3_34000, thiED.
  Tryptamine <=> Indole-3-acetaldehyde. Tryptamine + H2O + Oxygen <=> Indole-3-acetaldehyde + Ammonia + Hydrogen peroxide (R02173, EC 1.4.3.4). Catalysed by monoamine oxidase: CT3_12730.
  Thymine <=> Thymidine. Thymidine + Orthophosphate <=> Thymine + 2-Deoxy-D-ribose 1-phosphate (R01570, EC 2.4.2.2). Catalysed by purine/pyrimidine-nucleoside phosphorylase: CT3_26700.
  dTTP <=> dTMP. dTTP + H2O <=> dTMP + Diphosphate (R11323, EC 3.6.1.-). Catalysed by nucleoside triphosphate pyrophosphatase: CT3_21400.
  Thymidine <=> dTMP. dTMP + H2O <=> Thymidine + Orthophosphate (R01569, EC 3.1.3.5). Catalysed by 5'-nucleotidase: CT3_06040; 5'/3'-nucleotidase: surE.
  7,8-Diaminononanoate <=> 8-Amino-7-(carboxyamino)nonanoate. 7,8-Diaminononanoate + CO2 <=> 8-Amino-7-(carboxyamino)nonanoate (R12933, EC 6.3.3.3). Catalysed by dethiobiotin synthetase: bioD.
  Pimeloyl-CoA <=> 6-Carboxyhex-2-enoyl-CoA. Pimeloyl-CoA + NAD+ <=> 6-Carboxyhex-2-enoyl-CoA + NADH + H+ (R05311, EC 1.3.1.62). Catalysed by pimeloyl-CoA dehydrogenase small subunit: CT3_36060.
  3-Hydroxypimeloyl-CoA <=> 3-Oxopimeloyl-CoA. 3-Hydroxypimeloyl-CoA + NAD+ <=> 3-Oxopimeloyl-CoA + NADH + H+ (R05305, EC 1.1.1.35). Catalysed by 3-hydroxyacyl-CoA dehydrogenase: CT3_23420, CT3_36090, CT3_36380.
  3-Oxopimeloyl-CoA <=> Glutaryl-CoA. 3-Oxopimeloyl-CoA + CoA <=> Glutaryl-CoA + Acetyl-CoA (R05586, EC 2.3.1.16). Catalysed by acetyl-CoA acyltransferase: CT3_36370.
  Biotin <=> Biotinyl-5'-AMP. ATP + Biotin <=> Diphosphate + Biotinyl-5'-AMP (R01074, EC 6.3.4.15). Catalysed by BirA family transcriptional regulator, biotin operon repressor / biotin---[acetyl-CoA-carboxylase] ligase: birA (CT3_40330).
  Biotinyl-5'-AMP <=> Holo-[carboxylase]. Biotinyl-5'-AMP + Apo-[carboxylase] <=> AMP + Holo-[carboxylase] (R05145, EC 6.3.4.15). Catalysed by BirA family transcriptional regulator, biotin operon repressor / biotin---[acetyl-CoA-carboxylase] ligase: birA.
  (S)-Ureidoglycolate <=> Urea. (S)-Ureidoglycolate <=> Glyoxylate + Urea (R00776, EC 4.3.2.3). Catalysed by ureidoglycolate lyase: allA (CT3_41220).
  Urea <=> HCO3-. Urea + 2 H2O <=> HCO3- + 2 Ammonia (R13420, EC 3.5.1.5). Catalysed by urease subunit alpha: ureC (CT3_32910); urease subunit beta: ureB (CT3_32900); urease subunit gamma: ureA (CT3_32880).
  HCO3- <=> CO2. HCO3- + H+ <=> CO2 + H2O (R10092, EC 4.2.1.1). Catalysed by carbonic anhydrase: can (CT3_04610).
  Tetrahydrobiopterin <=> 4a-Hydroxytetrahydrobiopterin. L-Phenylalanine + Tetrahydrobiopterin + Oxygen <=> L-Tyrosine + 4a-Hydroxytetrahydrobiopterin (R07211, EC 1.14.16.1). Catalysed by phenylalanine-4-hydroxylase: phhA.
  4a-Hydroxytetrahydrobiopterin <=> Dihydrobiopterin. 4a-Hydroxytetrahydrobiopterin <=> Dihydrobiopterin + H2O (R04734, EC 4.2.1.96). Catalysed by 4a-hydroxytetrahydrobiopterin dehydratase: phhB (CT3_09170).
  Tetrahydrobiopterin <=> 7,8-Dihydrobiopterin. Tetrahydrobiopterin + NADP+ <=> 7,8-Dihydrobiopterin + NADPH + H+ (R11765, EC 1.5.1.3). Catalysed by dihydrofolate reductase: CT3_30080.
  L-Ornithine <=> L-Proline. L-Ornithine <=> L-Proline + Ammonia (R00671, EC 4.3.1.12). Catalysed by ornithine cyclodeaminase: ocd1 (CT3_15090).
  O-Acetyl-L-serine <=> S-Sulfo-L-cysteine. O-Acetyl-L-serine + Thiosulfate <=> S-Sulfo-L-cysteine + Acetate (R03132, EC 2.5.1.144). Catalysed by S-sulfo-L-cysteine synthase (O-acetyl-L-serine-dependent): cysM (CT3_07910).
  Tyramine <=> 4-Hydroxyphenylacetaldehyde. Tyramine + H2O + Oxygen <=> 4-Hydroxyphenylacetaldehyde + Ammonia + Hydrogen peroxide (R02382, EC 1.4.3.4). Catalysed by monoamine oxidase: CT3_12730.
  Reduced FMN <=> Dimethylbenzimidazole. Reduced FMN + Oxygen <=> Dimethylbenzimidazole + D-Erythrose 4-phosphate + H2O (R09083, EC 1.13.11.79). Catalysed by 5,6-dimethylbenzimidazole synthase: CT3_29670.
  S-(Hydroxymethyl)glutathione <=> S-Formylglutathione. S-(Hydroxymethyl)glutathione + NAD+ <=> S-Formylglutathione + NADH + H+ (R06983, EC 1.1.1.284). Catalysed by S-(hydroxymethyl)glutathione dehydrogenase / alcohol dehydrogenase: adhC.
  S-Formylglutathione <=> Formate. S-Formylglutathione + H2O <=> Formate + Glutathione (R00527, EC 3.1.2.12). Catalysed by S-formylglutathione hydrolase: fghA (CT3_30610).
  Molybdoenzyme molybdenum cofactor <=> Guanylyl molybdenum cofactor. Molybdoenzyme molybdenum cofactor + GTP <=> Guanylyl molybdenum cofactor + Diphosphate (R11581, EC 2.7.7.77). Catalysed by molybdenum cofactor guanylyltransferase: mobA (CT3_13700).
  Ureidoacrylate <=> Aminoacrylate. Ureidoacrylate + H2O <=> Aminoacrylate + Carbamate (R09980, EC 3.5.1.110). Catalysed by ureidoacrylate peracid hydrolase: rutB.
  Dopamine <=> 3,4-Dihydroxyphenylacetaldehyde. Dopamine + H2O + Oxygen <=> 3,4-Dihydroxyphenylacetaldehyde + Ammonia + Hydrogen peroxide (R04300, EC 1.4.3.4). Catalysed by monoamine oxidase: CT3_12730.
  3-Methoxytyramine <=> 3-Methoxy-4-hydroxyphenylacetaldehyde. 3-Methoxytyramine + H2O + Oxygen <=> 3-Methoxy-4-hydroxyphenylacetaldehyde + Hydrogen peroxide + Ammonia (R04890, EC 1.4.3.4). Catalysed by monoamine oxidase: CT3_12730.
  Propanoate <=> Propanoyl-CoA. ATP + Propanoate + CoA <=> ADP + Orthophosphate + Propanoyl-CoA (R00920, EC 6.2.1.13). Catalysed by acetate---CoA ligase (ADP-forming): bioW.
  Propanoate <=> Propanoyl-CoA. ATP + Propanoate + CoA <=> AMP + Diphosphate + Propanoyl-CoA (R00925, EC 6.2.1.1, 6.2.1.17). Catalysed by acetyl-CoA synthetase: acsA; propionyl-CoA synthetase: prpE (CT3_21240).
  Propanoate <=> Propanoyl phosphate. ATP + Propanoate <=> ADP + Propanoyl phosphate (R01353, EC 2.7.2.1). Catalysed by acetate kinase: ackA.
  D-Tagatose 6-phosphate <=> D-Tagatose 1,6-bisphosphate. D-Tagatose 6-phosphate + ATP <=> D-Tagatose 1,6-bisphosphate + ADP (R03236, EC 2.7.1.11). Catalysed by ATP-dependent phosphofructokinase / diphosphate-dependent phosphofructokinase: pfkA.
  myo-Inositol 4-phosphate <=> myo-Inositol. myo-Inositol 4-phosphate + H2O <=> myo-Inositol + Orthophosphate (R01186, EC 3.1.3.25). Catalysed by myo-inositol-1(or 4)-monophosphatase: suhB.
  4-Aminobutyraldehyde <=> 4-Aminobutanoate. 4-Aminobutyraldehyde + NADP+ + H2O <=> 4-Aminobutanoate + NADPH + H+ (R01986, EC 1.2.1.3). Catalysed by aldehyde dehydrogenase (NAD+): CT3_13900.
  4-Aminobutyraldehyde <=> 4-Aminobutanoate. 4-Aminobutyraldehyde + NAD+ + H2O <=> 4-Aminobutanoate + NADH + H+ (R02549, EC 1.2.1.3). Catalysed by aldehyde dehydrogenase (NAD+): CT3_13900.
  5-Hydroxy-N-formylkynurenine <=> 5-Hydroxykynurenine. 5-Hydroxy-N-formylkynurenine + H2O <=> 5-Hydroxykynurenine + Formate (R04911, EC 3.5.1.9). Catalysed by arylformamidase: kynB.
  L-Noradrenaline <=> 3,4-Dihydroxymandelaldehyde. L-Noradrenaline + H2O + Oxygen <=> 3,4-Dihydroxymandelaldehyde + Ammonia + Hydrogen peroxide (R02532, EC 1.4.3.4). Catalysed by monoamine oxidase: CT3_12730.
  3,4-Dihydroxymandelaldehyde <=> L-Adrenaline. L-Adrenaline + H2O + Oxygen <=> 3,4-Dihydroxymandelaldehyde + Methylamine + Hydrogen peroxide (R02919, EC 1.4.3.4). Catalysed by monoamine oxidase: CT3_12730.

The pathway described above: Metabolic pathways - Comamonas terrigena
KEGG pathway ctez01100
